# Homologous recombination - Chlamydia trachomatis G/11074
KEGG pathway ctn03440
Organism: Chlamydia trachomatis G/11074 (Prokaryotes > Bacteria > Chlamydiota > Chlamydia)
Derived from the reference map by orthology, which does not show that the pathway is active here.
Class: Genetic Information Processing > Replication and repair

Homologous recombination (HR) is essential for the accurate repair of DNA double-strand breaks (DSBs), potentially lethal lesions. HR takes place in the late S-G2 phase of the cell cycle and involves the generation of a single-stranded region of DNA, followed by strand invasion, formation of a Holliday junction, DNA synthesis using the intact strand as a template, branch migration and resolution. It is investigated that RecA/Rad51 family proteins play a central role. The breast cancer susceptibility protein Brca2 and the RecQ helicase BLM (Bloom syndrome mutated) are tumor suppressors that maintain genome integrity, at least in part, through HR.

[Genes]
G11074_02330: single-stranded-DNA-specific exonuclease [K07462; EC 3.1.-.-]
G11074_00235: single-stranded DNA-binding protein [K03111]
recF (G11074_00390): recombination protein F [K03629]
recO (G11074_02455): DNA repair protein RecO [K03584]
recR (G11074_01235): recombination protein RecR [K06187]
recA (G11074_03420): recombinase A [K03553]
ruvA (G11074_02640): Holliday junction DNA helicase RuvA [K03550]
ruvB (G11074_00215): Holliday junction DNA helicase RuvB [K03551; EC 5.6.2.4]
ruvC (G11074_02645): Holliday junction resolvase [K01159; EC 3.1.21.10]
G11074_03360: exodeoxyribonuclease V beta chain [K03582; EC 3.1.11.5]
G11074_03365: exodeoxyribonuclease V gamma chain [K03583; EC 3.1.11.5]
G11074_00175: exodeoxyribonuclease V alpha chain [K03581; EC 3.1.11.5]
G11074_03430: exodeoxyribonuclease V alpha chain [K03581; EC 3.1.11.5]
dnaE (G11074_02860): DNA polymerase III subunit alpha [K02337; EC 2.7.7.7]
G11074_00395: DNA polymerase III subunit beta [K02338; EC 2.7.7.7]
G11074_00965: DNA polymerase III subunit delta' [K02343; EC 2.7.7.7]
G11074_01715: DNA polymerase III subunits gamma and tau [K02343; EC 2.7.7.7]
G11074_00250: hypothetical protein [K02340; EC 2.7.7.7]
G11074_01340: DNA polymerase III subunit epsilon [K02342; EC 2.7.7.7]
G11074_02815: DNA polymerase III subunit epsilon [K02342; EC 2.7.7.7]
G11074_04115: primosome assembly protein PriA [K04066; EC 5.6.2.4]
